ecoli_k12-draft (kshitijtandon/fisabio-gapseq-workshop): adenine salvage
Organism: an organism or community that the file does not name
10 reactions and 4 genes.

- H2O + H+ + Adenine -> NH3 + HYXN in the cytosol. Adenine aminohydrolase (EC 3.5.4.2), encoded by NP_418121.1.
- PRPP + HYXN -> PPi + H+ + IMP in the cytosol. IMP:diphosphate phospho-D-ribosyltransferase (EC 2.4.2.8), encoded by NP_414667.4.
- Adenine + PRPP -> PPi + H+ + AMP in the cytosol. AMP:diphosphate phospho-D-ribosyltransferase (EC 2.4.2.7), encoded by NP_414667.4 or NP_415002.1.
- PRPP + Guanine -> PPi + H+ + GMP in the cytosol. GMP:diphosphate 5-phospho-alpha-D-ribosyltransferase (EC 2.4.2.22), encoded by NP_414667.4 or NP_414773.1 or NP_415002.1.
- PRPP + XAN -> PPi + H+ + XMP in the cytosol. XMP:pyrophosphate phosphoribosyltransferase (EC 2.4.2.22), encoded by NP_414667.4 or NP_414773.1.
- PRPP + 5-Amino-4-imidazolecarboxyamide -> PPi + H+ + AICAR in the cytosol. 1-(5'-Phosphoribosyl)-5-amino-4-imidazolecarboxamide:pyrophosphate phosphoribosyltransferase (EC 2.4.2.7), encoded by NP_415002.1.
- PPi + H+ + AICAR <-> PRPP + C04051 in the cytosol. adenine phosphoribosyltransferase (EC 2.4.2.7), encoded by NP_415002.1.
- PRPP + Mercaptopurine <-> PPi + 6-Thioinosine 5'-monophosphate in the cytosol. 6-thioinosine 5'-monophosphate:diphosphate phospho-D-ribosyltransferase (EC 2.4.2.8), encoded by NP_414667.4.
- PRPP + 6-Methylmercaptopurine -> PPi + 6-Methylthioinosine-5'-monophosphate in the cytosol. 6-methylthiopurine 5'-monophosphate ribonucleotide:diphosphate phospho-D-ribosyltransferase (EC 2.4.2.8), encoded by NP_414667.4.
- PRPP + Thioguanine <-> PPi + 6-Thioguanosine monophosphate in the cytosol. 6-thioguanosine monophosphate:diphosphate phospho-D-ribosyltransferase (EC 2.4.2.8), encoded by NP_414667.4.